Lysine Biosynthesis DAP Pathway in Bacillus subtilis subsp. subtilis str. 168
Subsystem of Bacillus subtilis subsp. subtilis str. 168 SEED model (ModelSEED/ProjectNotebooks), a genome-scale metabolic model of Bacillus subtilis subsp. subtilis str. 168. It holds 7 reactions and 7 genes.

1. N6-Acetyl-LL-2,6-diaminoheptanedioate amidohydrolase, EC 3.5.1.47
   H2O + N-acetyl-LL-2,6-diaminopimelate <-> Acetate + LL-2,6-Diaminopimelate  (cytosol)
   Genes: peg.1421

2. LL-2,6-Diaminoheptanedioate 2-epimerase, EC 5.1.1.7
   LL-2,6-Diaminopimelate <-> meso-2,6-Diaminopimelate  (cytosol)
   Genes: peg.3223

3. meso-2,6-Diaminoheptanedioate carboxy-lyase, EC 4.1.1.20
   H+ + meso-2,6-Diaminopimelate -> CO2 + L-Lysine  (cytosol)
   Genes: peg.2343

4. L-Aspartate-4-semialdehyde hydro-lyase (adding pyruvate and, EC 4.2.1.52
   Pyruvate + L-Aspartate4-semialdehyde -> 2 H2O + H+ + Dihydrodipicolinate  (cytosol)
   Genes: peg.1680

5. 2,3,4,5-Tetrahydrodipicolinate:NADP+ oxidoreductase, EC 1.3.1.26
   NADP + tetrahydrodipicolinate <-> NADPH + H+ + Dihydrodipicolinate  (cytosol)
   Genes: peg.2253

6. Acetyl-CoA:L-2,3,4,5-tetrahydrodipicolinate N2-acetyltransferase, EC 2.3.1.89
   H2O + Acetyl-CoA + tetrahydrodipicolinate <-> CoA + L-2-Acetamido-6-oxopimelate  (cytosol)
   Genes: peg.1420

7. Acetyl-L,L-diaminopimelate aminotransferase, EC 2.6.1.-
   2-Oxoglutarate + N-acetyl-LL-2,6-diaminopimelate <-> L-Glutamate + L-2-Acetamido-6-oxopimelate  (cytosol)
   Genes: peg.1402

Genes: peg.2343, peg.1421, peg.3223, peg.1680, peg.1420, peg.2253, peg.1402